One subsystem of . (ModelSEED/MicrobiomeNotebooks), a genome-scale metabolic model of Anaerostipes caccae L1-92: 90 reactions and 265 genes.
The model file names no subsystems; reactions are grouped by the subsystem or pathway that their identifiers have in BiGG, VMH, KEGG or MetaCyc, so a group may be only a fragment of its pathway.

1. L-methionine R-oxide transport via ABC system
   H2O [cytosol] + ATP [cytosol] + L-methionine R-oxide [extracellular] → ADP [cytosol] + Phosphate [cytosol] + H+ [cytosol] + L-methionine R-oxide [cytosol]
   Genes: KCEMEB_04690 and (KCEMEB_04680 or KCEMEB_16455)

2. Lead (Pb+2) ABC transporter
   H2O [cytosol] + ATP [cytosol] + Pb [cytosol] → ADP [cytosol] + Phosphate [cytosol] + H+ [cytosol] + Pb [extracellular]
   Genes: KCEMEB_08985

3. salicin transport via PEP:Pyr PTS
   Phosphoenolpyruvate [cytosol] + Salicin [extracellular] ⇌ Pyruvate [cytosol] + Salicin-6P [cytosol]
   Genes: KCEMEB_06800 and (KCEMEB_01905 or KCEMEB_11690)

4. D-glucosamine transport via PEP:Pyr PTS
   Phosphoenolpyruvate [cytosol] + GLUM [extracellular] ⇌ Pyruvate [cytosol] + D-Glucosamine phosphate [cytosol]
   Genes: KCEMEB_01905 or KCEMEB_11690

5. D-fructose transport via PEP:Pyr PTS
   Phosphoenolpyruvate [cytosol] + D-Fructose [extracellular] ⇌ Pyruvate [cytosol] + D-fructose-1-phosphate [cytosol]
   Genes: KCEMEB_11230 and KCEMEB_03190 and (KCEMEB_01905 or KCEMEB_11690)

6. mannitol transport via PEP:Pyr PTS
   Phosphoenolpyruvate [cytosol] + D-Mannitol [extracellular] ⇌ Pyruvate [cytosol] + D-mannitol-1-phosphate [cytosol]
   Genes: (KCEMEB_00145 or KCEMEB_04835 or KCEMEB_05105 or KCEMEB_13190 or KCEMEB_15170 or KCEMEB_15190) and KCEMEB_11230 and (KCEMEB_00145 or KCEMEB_04835 or KCEMEB_05105 or KCEMEB_13190 or KCEMEB_15170 or KCEMEB_15190) and (KCEMEB_01905 or KCEMEB_11690) and (KCEMEB_00130 or KCEMEB_00150 or KCEMEB_05125 or KCEMEB_08235 or KCEMEB_15160) and (KCEMEB_00130 or KCEMEB_00150 or KCEMEB_04835 or KCEMEB_05125 or KCEMEB_08235 or KCEMEB_13190 or KCEMEB_15160 or KCEMEB_15190)

7. maltose transport via PEP:Pyr PTS
   Phosphoenolpyruvate [cytosol] + Maltose [extracellular] ⇌ Pyruvate [cytosol] + maltose-6-phosphate [cytosol]
   Genes: KCEMEB_16245 and KCEMEB_16245 and (KCEMEB_01905 or KCEMEB_11690)

8. sucrose transport via PEP:Pyr PTS
   Phosphoenolpyruvate [cytosol] + Sucrose [extracellular] ⇌ Pyruvate [cytosol] + 6-Phosphosucrose [cytosol]
   Genes: KCEMEB_05430 and KCEMEB_05430 and KCEMEB_05430 and (KCEMEB_01905 or KCEMEB_11690)

9. Galactitol transport via PEP:Pyr PTS
   Phosphoenolpyruvate [cytosol] + Dulcose [extracellular] ⇌ Pyruvate [cytosol] + Galactitol 1-phosphate [cytosol]
   Genes: (KCEMEB_02285 or KCEMEB_05475 or KCEMEB_05970 or KCEMEB_06005 or KCEMEB_12215 or KCEMEB_14330 or KCEMEB_17430) and (KCEMEB_02285 or KCEMEB_05475 or KCEMEB_05970 or KCEMEB_06005 or KCEMEB_12215 or KCEMEB_14330 or KCEMEB_17430) and (KCEMEB_01905 or KCEMEB_11690) and (KCEMEB_00270 or KCEMEB_01925 or KCEMEB_02290 or KCEMEB_04460 or KCEMEB_05485 or KCEMEB_05975 or KCEMEB_08520 or KCEMEB_12210 or KCEMEB_13505 or KCEMEB_14325 or KCEMEB_17425) and (KCEMEB_00260 or KCEMEB_01915 or KCEMEB_02280 or KCEMEB_04465 or KCEMEB_05500 or KCEMEB_05990 or KCEMEB_08525 or KCEMEB_09035 or KCEMEB_12220 or KCEMEB_13515 or KCEMEB_14335 or KCEMEB_17435)

10. N-Acetyl-D-glucosamine transport via PEP:Pyr PTS
   Phosphoenolpyruvate [cytosol] + N-Acetyl-D-glucosamine [extracellular] ⇌ Pyruvate [cytosol] + N-Acetyl-D-glucosamine 6-phosphate [cytosol]
   Genes: KCEMEB_01905 or KCEMEB_11690

11. arbutin transport via PEP:Pyr PTS
   Phosphoenolpyruvate [cytosol] + Ursin [extracellular] ⇌ Pyruvate [cytosol] + Arbutin-6P [cytosol]
   Genes: KCEMEB_06800 and (KCEMEB_01905 or KCEMEB_11690)

12. Lactose transport via PEP:Pyr PTS
   Phosphoenolpyruvate [cytosol] + LACT [extracellular] ⇌ Pyruvate [cytosol] + Lactose-6-phosphate [cytosol]
   Genes: KCEMEB_10610 or KCEMEB_11230

13. D-mannose transport via PEP:Pyr PTS
   Phosphoenolpyruvate [cytosol] + D-Mannose [extracellular] ⇌ Pyruvate [cytosol] + D-mannose-6-phosphate [cytosol]
   Genes: (KCEMEB_01985 or KCEMEB_03580 or KCEMEB_11785 or KCEMEB_16560 or KCEMEB_17000) and (KCEMEB_01905 or KCEMEB_11690) and (KCEMEB_00550 or KCEMEB_01010 or KCEMEB_03430 or KCEMEB_03585 or KCEMEB_03645 or KCEMEB_06445 or KCEMEB_06770 or KCEMEB_06775 or KCEMEB_09295 or KCEMEB_09530 or KCEMEB_11730 or KCEMEB_16565 or KCEMEB_16955 or KCEMEB_16995) and (KCEMEB_00555 or KCEMEB_01015 or KCEMEB_03435 or KCEMEB_03590 or KCEMEB_06450 or KCEMEB_06485 or KCEMEB_06780 or KCEMEB_09290 or KCEMEB_16070 or KCEMEB_16990) and (KCEMEB_00550 or KCEMEB_01010 or KCEMEB_03430 or KCEMEB_03585 or KCEMEB_06445 or KCEMEB_06770 or KCEMEB_06775 or KCEMEB_09295 or KCEMEB_16995) and (KCEMEB_00540 or KCEMEB_01980 or KCEMEB_03405 or KCEMEB_03555 or KCEMEB_06500 or KCEMEB_06750 or KCEMEB_09305 or KCEMEB_11790 or KCEMEB_14290 or KCEMEB_17005) and (KCEMEB_01005 or KCEMEB_01985 or KCEMEB_03580 or KCEMEB_03635 or KCEMEB_03640 or KCEMEB_06440 or KCEMEB_09535 or KCEMEB_11730 or KCEMEB_11785 or KCEMEB_14285 or KCEMEB_16560 or KCEMEB_16970 or KCEMEB_17000) and (KCEMEB_00540 or KCEMEB_01005 or KCEMEB_01980 or KCEMEB_03405 or KCEMEB_03555 or KCEMEB_03635 or KCEMEB_03640 or KCEMEB_06440 or KCEMEB_06500 or KCEMEB_06750 or KCEMEB_09305 or KCEMEB_09535 or KCEMEB_11730 or KCEMEB_11790 or KCEMEB_14285 or KCEMEB_14290 or KCEMEB_16970 or KCEMEB_17005) and (KCEMEB_00555 or KCEMEB_01015 or KCEMEB_03435 or KCEMEB_03590 or KCEMEB_03645 or KCEMEB_06450 or KCEMEB_06485 or KCEMEB_06780 or KCEMEB_09290 or KCEMEB_09530 or KCEMEB_16070 or KCEMEB_16565 or KCEMEB_16955 or KCEMEB_16990)

14. trehalose transport via PEP:Pyr PTS
   Phosphoenolpyruvate [cytosol] + TRHL [extracellular] ⇌ Pyruvate [cytosol] + Trehalose 6-phosphate [cytosol]
   Genes: KCEMEB_01905 or KCEMEB_11690

15. cellobiose transport via PEP:Pyr PTS
   Phosphoenolpyruvate [cytosol] + CELB [extracellular] ⇌ Pyruvate [cytosol] + cellobiose 6-phoshate [cytosol]
   Genes: KCEMEB_10620 and (KCEMEB_10615 or KCEMEB_10685) and (KCEMEB_10610 or KCEMEB_11230) and (KCEMEB_10620 or KCEMEB_12110) and KCEMEB_10610

16. pyruvate reversible transport via proton symport
   Pyruvate [extracellular] + H+ [extracellular] ⇌ Pyruvate [cytosol] + H+ [cytosol]

17. calcium efflux  via ABC system, EC 3.6.3.-, 3.6.3.8, 7.2.2.h
   H2O [cytosol] + ATP [cytosol] + Ca2+ [cytosol] → ADP [cytosol] + Phosphate [cytosol] + Ca2+ [extracellular] + H+ [cytosol]
   Genes: KCEMEB_08560

18. calcium transport in/out via proton antiporter, EC 2.A.19.-.-
   Ca2+ [cytosol] + H+ [extracellular] ⇌ Ca2+ [extracellular] + H+ [cytosol]
   Genes: KCEMEB_06200

19. Na+/Proline-L symporter
   L-Proline [extracellular] + Na+ [extracellular] ⇌ L-Proline [cytosol] + Na+ [cytosol]
   Genes: KCEMEB_06030

20. Cadmium-translocating P-type ATPase, EC 3.6.3.3, 3.6.3.46, 3.A.3.-.-
   H2O [cytosol] + ATP [cytosol] + Cd2+ [cytosol] → ADP [cytosol] + Phosphate [cytosol] + H+ [cytosol] + Cd2+ [extracellular]
   Genes: KCEMEB_08985

21. ATP phosphohydrolase (glycerol-3-phosphate-importing), EC 3.6.3.20, 7.6.2.j
   H2O [cytosol] + ATP [cytosol] + Glycerol-3-phosphate [extracellular] → ADP [cytosol] + Phosphate [cytosol] + H+ [cytosol] + Glycerol-3-phosphate [cytosol]
   Genes: KCEMEB_05690

22. Na+/glutamate symport
   L-Glutamate [extracellular] + Na+ [extracellular] ⇌ L-Glutamate [cytosol] + Na+ [cytosol]
   Genes: KCEMEB_02200 or KCEMEB_02725

23. GLUt2
   L-Glutamate [extracellular] + H+ [extracellular] ⇌ L-Glutamate [cytosol] + H+ [cytosol]
   Genes: KCEMEB_02200 or KCEMEB_02725

24. chromate transport out via proton antiport, EC 2.A.51.-.-
   H+ [extracellular] + chromate [cytosol] ⇌ H+ [cytosol] + chromate [extracellular]
   Genes: KCEMEB_06110 or KCEMEB_07380

25. transport of (r)-3-hydroxybutanoate [extraorganism-cytosol](passive)
   (R)-3-Hydroxybutanoate [extracellular] ⇌ (R)-3-Hydroxybutanoate [cytosol]
   Genes: KCEMEB_05865 or KCEMEB_15490

26. Ammonia transport via diffusion
   NH3 [extracellular] ⇌ NH3 [cytosol]
   Genes: KCEMEB_03725

27. potassium irreversible transport via proton symporter, EC 2.A.37.-.-
   H+ [extracellular] + K+ [extracellular] ⇌ H+ [cytosol] + K+ [cytosol]
   Genes: KCEMEB_06080 or KCEMEB_06075

28. phosphate-transporting ATPase, EC 3.6.3.27, 3.A.1.7.-, 7.3.2.1
   H2O [cytosol] + ATP [cytosol] + Phosphate [extracellular] → ADP [cytosol] + 2 Phosphate [cytosol] + H+ [cytosol]
   Genes: ((KCEMEB_06070 or KCEMEB_12595) and KCEMEB_12585 and KCEMEB_12590 and KCEMEB_12580) or KCEMEB_00610 or KCEMEB_01675 or KCEMEB_01765 or KCEMEB_01770 or KCEMEB_01800 or KCEMEB_02490 or KCEMEB_04055 or KCEMEB_04810 or KCEMEB_04910 or KCEMEB_04915 or KCEMEB_05905 or KCEMEB_06655 or KCEMEB_07295 or KCEMEB_08425 or KCEMEB_08570 or KCEMEB_08770 or KCEMEB_09460 or KCEMEB_09990 or KCEMEB_10370 or KCEMEB_10920 or KCEMEB_11325 or KCEMEB_11415 or KCEMEB_11630 or KCEMEB_11845 or KCEMEB_11860 or KCEMEB_11900 or KCEMEB_12820 or KCEMEB_15085 or KCEMEB_15320 or KCEMEB_16685 or KCEMEB_16880 or KCEMEB_16925

29. nonpolar-amino-acid-transporting ATPase, EC 3.6.3.22
   H2O [cytosol] + ATP [cytosol] + L-Methionine [extracellular] → ADP [cytosol] + Phosphate [cytosol] + L-Methionine [cytosol] + H+ [cytosol]
   Genes: KCEMEB_04685 and KCEMEB_04690 and (KCEMEB_04680 or KCEMEB_16455)

30. Transport of citrate, extracellular, EC 2.A.1.6.-
   H+ [extracellular] + Citrate [extracellular] ⇌ H+ [cytosol] + Citrate [cytosol]
   Genes: KCEMEB_00780 or KCEMEB_06695

31. zinc transport via ABC system, EC 3.A.1.15.-, 7.2.2.s
   H2O [cytosol] + ATP [cytosol] + Zn2+ [extracellular] → ADP [cytosol] + Phosphate [cytosol] + Zn2+ [cytosol] + H+ [cytosol]
   Genes: KCEMEB_09075 and KCEMEB_09080 and KCEMEB_09070

32. Zn2+:proton symport
   Zn2+ [extracellular] + H+ [extracellular] ⇌ Zn2+ [cytosol] + H+ [cytosol]
   Genes: KCEMEB_05930

33. melibiose transport in via symport
   H+ [extracellular] + Melibiose [extracellular] ⇌ H+ [cytosol] + Melibiose [cytosol]
   Genes: KCEMEB_04565 or KCEMEB_07085 or KCEMEB_07090

34. spermidine transport via ABC system, EC 3.6.3.31
   H2O [cytosol] + ATP [cytosol] + Spermidine [extracellular] → ADP [cytosol] + Phosphate [cytosol] + H+ [cytosol] + Spermidine [cytosol]
   Genes: KCEMEB_05160 and KCEMEB_05165 and KCEMEB_05170

35. D-xylose transport in via proton symport
   H+ [extracellular] + Xylose [extracellular] ⇌ H+ [cytosol] + Xylose [cytosol]
   Genes: KCEMEB_02325 or KCEMEB_05595

36. ferrichrome transport via ABC system
   H2O [cytosol] + ATP [cytosol] + Ferrichrome [extracellular] → ADP [cytosol] + Phosphate [cytosol] + H+ [cytosol] + Ferrichrome [cytosol]
   Genes: KCEMEB_16705

37. D-methionine transport via ABC system, EC 7.4.2.j
   H2O [cytosol] + ATP [cytosol] + D-Methionine [extracellular] → ADP [cytosol] + Phosphate [cytosol] + H+ [cytosol] + D-Methionine [cytosol]
   Genes: KCEMEB_04690 and (KCEMEB_04680 or KCEMEB_16455)

38. Aspartate-H+ symport
   L-Aspartate [extracellular] + H+ [extracellular] ⇌ L-Aspartate [cytosol] + H+ [cytosol]
   Genes: KCEMEB_02200 or KCEMEB_02725

39. L-alanine transport in via proton symport
   L-Alanine [extracellular] + H+ [extracellular] ⇌ L-Alanine [cytosol] + H+ [cytosol]
   Genes: KCEMEB_03700 or KCEMEB_05665

40. Alanine-Sodium symporter
   L-Alanine [extracellular] + Na+ [extracellular] ⇌ L-Alanine [cytosol] + Na+ [cytosol]
   Genes: KCEMEB_03700 or KCEMEB_05665

41. putrescine transport via ABC system, EC 3.6.3.31
   H2O [cytosol] + ATP [cytosol] + Putrescine [extracellular] → ADP [cytosol] + Phosphate [cytosol] + H+ [cytosol] + Putrescine [cytosol]
   Genes: KCEMEB_05160 and KCEMEB_05165 and KCEMEB_05170

42. Xanthine ion-coupled transport, EC 2.A.40.-.-
   H+ [extracellular] + XAN [extracellular] ⇌ H+ [cytosol] + XAN [cytosol]
   Genes: KCEMEB_11975 or KCEMEB_13855

43. riboflavin transport in via proton symport
   H+ [extracellular] + Riboflavin [extracellular] ⇌ H+ [cytosol] + Riboflavin [cytosol]
   Genes: KCEMEB_04865

44. D-alanine transport via proton symport, EC 2.A.3.1.-
   H+ [extracellular] + D-Alanine [extracellular] ⇌ H+ [cytosol] + D-Alanine [cytosol]
   Genes: KCEMEB_03700 or KCEMEB_05665

45. Proton sodium antiport
   H+ [cytosol] + Na+ [extracellular] ⇌ H+ [extracellular] + Na+ [cytosol]
   Genes: KCEMEB_05705 or KCEMEB_07585 or KCEMEB_10310 or KCEMEB_06200

46. phosphonate-transporting ATPase, EC 3.6.3.28, 7.3.2.2
   H2O [cytosol] + ATP [cytosol] + Phosphonate [extracellular] → ADP [cytosol] + Phosphate [cytosol] + H+ [cytosol] + Phosphonate [cytosol]
   Genes: KCEMEB_11335

47. L-methionine S-oxide transport via ABC system
   H2O [cytosol] + ATP [cytosol] + L-Methionine S-oxide [extracellular] → ADP [cytosol] + Phosphate [cytosol] + H+ [cytosol] + L-Methionine S-oxide [cytosol]
   Genes: KCEMEB_04690 and (KCEMEB_04680 or KCEMEB_16455)

48. D-glucose transport via PEP:Pyr PTS
   D-Glucose [extracellular] + Phosphoenolpyruvate [cytosol] → Pyruvate [cytosol] + D-glucose-6-phosphate [cytosol]
   Genes: (KCEMEB_00255 or KCEMEB_01900 or KCEMEB_02300 or KCEMEB_02575 or KCEMEB_03100 or KCEMEB_04455 or KCEMEB_05070 or KCEMEB_06465 or KCEMEB_08530 or KCEMEB_08995 or KCEMEB_11195 or KCEMEB_11235 or KCEMEB_12225 or KCEMEB_14215 or KCEMEB_14340 or KCEMEB_15005 or KCEMEB_15265 or KCEMEB_15670 or KCEMEB_16085 or KCEMEB_16220 or KCEMEB_16400 or KCEMEB_17440) and (KCEMEB_01895 or KCEMEB_03605 or KCEMEB_11695 or KCEMEB_14055 or KCEMEB_14255) and (KCEMEB_01905 or KCEMEB_11690)

49. phosphate transport in/out via three Na+ symporter, EC 2.A.58.-.-
   Phosphate [extracellular] + 3 Na+ [extracellular] → Phosphate [cytosol] + 3 Na+ [cytosol]
   Genes: KCEMEB_06880 or KCEMEB_11090 or KCEMEB_14990

50. magnesium transport in/out via permease (no H+), EC 1.A.35.-.-
   Mg [cytosol] ⇌ Mg [extracellular]
   Genes: KCEMEB_06170 or KCEMEB_06390 or KCEMEB_15640 or KCEMEB_00240 or KCEMEB_06390 or KCEMEB_11295

51. Biotin ABC transporter
   H2O [cytosol] + ATP [cytosol] + BIOT [extracellular] → ADP [cytosol] + Phosphate [cytosol] + H+ [cytosol] + BIOT [cytosol]
   Genes: KCEMEB_11490

52. Uracil permease, EC 2.A.40.-.-
   H+ [extracellular] + Uracil [extracellular] ⇌ H+ [cytosol] + Uracil [cytosol]
   Genes: KCEMEB_11975 or KCEMEB_13855 or KCEMEB_13855

53. ATP phosphohydrolase (polar-amino-acid-importing), EC 3.6.3.21, 7.4.2.1
   H2O [cytosol] + ATP [cytosol] + L-Glutamine [extracellular] → ADP [cytosol] + Phosphate [cytosol] + L-Glutamine [cytosol] + H+ [cytosol]
   Genes: (KCEMEB_06410 or KCEMEB_16450) and KCEMEB_13805

54. Potassium uptake, EC 1.A.1.-.-
   K+ [cytosol] → K+ [extracellular]
   Genes: KCEMEB_07780 or KCEMEB_10135

55. thiamine transport via ABC system, EC 7.6.2.p
   H2O [cytosol] + ATP [cytosol] + Thiamin [extracellular] → ADP [cytosol] + Phosphate [cytosol] + H+ [cytosol] + Thiamin [cytosol]
   Genes: KCEMEB_01880 and KCEMEB_01890 and KCEMEB_01885

56. L-lysine transport out via proton antiport reversible
   L-Lysine [cytosol] + H+ [extracellular] → L-Lysine [extracellular] + H+ [cytosol]
   Genes: KCEMEB_15120

57. 2-Aminoethylphosphonate transport via ABC system
   H2O [cytosol] + ATP [cytosol] + Ciliatine [extracellular] → ADP [cytosol] + Phosphate [cytosol] + H+ [cytosol] + Ciliatine [cytosol]
   Genes: KCEMEB_05915 and KCEMEB_05905 and KCEMEB_05910

58. D-sorbitol transport via PEP:Pyr PTS (periplasm)
   Phosphoenolpyruvate [cytosol] + Sorbitol [extracellular] → Pyruvate [cytosol] + D-mannitol-1-phosphate [cytosol]
   Genes: KCEMEB_03460 and (KCEMEB_00635 or KCEMEB_03960 or KCEMEB_10810 or KCEMEB_12290 or KCEMEB_16500 or KCEMEB_16530) and (KCEMEB_00630 or KCEMEB_03965 or KCEMEB_03970 or KCEMEB_10805 or KCEMEB_12285 or KCEMEB_16495 or KCEMEB_16525) and (KCEMEB_00635 or KCEMEB_03960 or KCEMEB_10810 or KCEMEB_12290 or KCEMEB_16500 or KCEMEB_16530) and (KCEMEB_00630 or KCEMEB_03965 or KCEMEB_10805 or KCEMEB_12285 or KCEMEB_16495 or KCEMEB_16525) and (KCEMEB_03975 or KCEMEB_05610 or KCEMEB_10800 or KCEMEB_12020 or KCEMEB_12270 or KCEMEB_12435 or KCEMEB_16490 or KCEMEB_16520) and (KCEMEB_03460 or KCEMEB_03975 or KCEMEB_05610 or KCEMEB_10800 or KCEMEB_12020 or KCEMEB_12270 or KCEMEB_12435 or KCEMEB_16490 or KCEMEB_16520)

59. K(+)-importing ATPase, EC 3.6.3.10, 3.6.3.12, 7.2.2.d
   H2O [cytosol] + ATP [cytosol] + K+ [extracellular] → ADP [cytosol] + Phosphate [cytosol] + H+ [cytosol] + K+ [cytosol]
   Genes: KCEMEB_04170 and KCEMEB_04175 and KCEMEB_04165

60. arginine/ornithine antiporter (periplasm)
   L-Arginine [extracellular] + Ornithine [cytosol] ⇌ L-Arginine [cytosol] + Ornithine [extracellular]
   Genes: KCEMEB_00920

61. Chloride/proton antiport
   H+ [cytosol] + 2 Cl- [extracellular] ⇌ H+ [extracellular] + 2 Cl- [cytosol]
   Genes: KCEMEB_03495

62. Mercury (Hg+2) ABC transporter (periplasm)
   H2O [cytosol] + ATP [cytosol] + Hg2+ [cytosol] → ADP [cytosol] + Phosphate [cytosol] + H+ [cytosol] + Hg2+ [extracellular]
   Genes: KCEMEB_08985

63. Na+/Propionate symporter (periplasm)
   Propionate [extracellular] + Na+ [extracellular] ⇌ Propionate [cytosol] + Na+ [cytosol]
   Genes: KCEMEB_06030

64. rxa45615_c
   2 H+ [cytosol] + 3 Na+ [cytosol] + 2 Reducedferredoxin [cytosol] + Methanophenazine [cytosol] ⇌ 2 H+ [extracellular] + 3 Na+ [extracellular] + 2 Oxidizedferredoxin [cytosol] + Dihydromethanophenazine [cytosol]
   Genes: KCEMEB_08155 or KCEMEB_08150 or KCEMEB_08140 or KCEMEB_08160 or KCEMEB_08165 or KCEMEB_08145

65. H2Ot5
   H2O [extracellular] ⇌ H2O [cytosol]

66. Tetrathionate transport in via proton symport
   H+ [extracellular] + Tetrathionate [extracellular] ⇌ H+ [cytosol] + Tetrathionate [cytosol]

67. acetate reversible transport via proton symport, EC 2.A.1.13.-
   Acetate [extracellular] + H+ [extracellular] ⇌ Acetate [cytosol] + H+ [cytosol]

68. formate transport in via proton symport
   Formate [extracellular] + H+ [extracellular] ⇌ Formate [cytosol] + H+ [cytosol]

69. ATP phosphohydrolase (ferric-ion-transporting), EC 3.6.3.30, 7.2.2.e
   H2O [cytosol] + ATP [cytosol] + fe3 [extracellular] → ADP [cytosol] + Phosphate [cytosol] + H+ [cytosol] + fe3 [cytosol]

70. O2 transport via diffusion
   O2 [extracellular] → O2 [cytosol]

71. (R,R)-butanediol transport
   BDOH [cytosol] ⇌ BDOH [extracellular]

72. CO2 transporter via diffusion
   CO2 [extracellular] ⇌ CO2 [cytosol]

73. ethanol transport via diffusion (extracellular to periplasm)
   Ethanol [cytosol] ⇌ Ethanol [extracellular]

74. TrnRxn_cpd03662
   n-Butanol [cytosol] ⇌ n-Butanol [extracellular]

75. acetaldehyde transport via diffusion (extracellular to periplasm)
   Acetaldehyde [cytosol] ⇌ Acetaldehyde [extracellular]

76. hydrogen transport via diffusion (extracellular to periplasm)
   H2 [cytosol] ⇌ H2 [extracellular]

77. D-lactate transport via proton symport (periplasm)
   H+ [extracellular] + D-Lactate [extracellular] ⇌ H+ [cytosol] + D-Lactate [cytosol]

78. (R)-Propane-1,2-diol transport via diffusion (extracellular to periplasm)
   (R)-1,2-Propanediol [cytosol] ⇌ (R)-1,2-Propanediol [extracellular]

79. h2s transport (periplasm)
   H2S [cytosol] ⇌ H2S [extracellular]

80. sulfite transport via diffusion (extracellular to periplasm)
   Sulfite [cytosol] ⇌ Sulfite [extracellular]

81. thiosulfate transport via diffusion (extracellular to periplasm)
   H2S2O3 [cytosol] ⇌ H2S2O3 [extracellular]

82. Transport of succinate, extracellular, EC 2.A.56.-.-
   Succinate [cytosol] + H+ [cytosol] → Succinate [extracellular] + H+ [extracellular]

83. Trimetaphosphate transport in via proton symport
   H+ [cytosol] + Thiamine phosphate [cytosol] → H+ [extracellular] + Thiamine phosphate [extracellular]

84. sulfate transport via sodium symport
   Sulfate [extracellular] + 2 Na+ [extracellular] → Sulfate [cytosol] + 2 Na+ [cytosol]

85. Copper transport via ABC system
   H2O [cytosol] + ATP [cytosol] + Cu2+ [extracellular] → ADP [cytosol] + Phosphate [cytosol] + Cu2+ [cytosol] + H+ [cytosol]
   Genes: KCEMEB_08985

86. Copper-transporting ATPase, EC 3.6.3.-, 3.6.3.4, 3.A.3.-.-
   H2O [cytosol] + ATP [cytosol] + Cu2+ [cytosol] → ADP [cytosol] + Phosphate [cytosol] + Cu2+ [extracellular] + H+ [cytosol]
   Genes: KCEMEB_08985

87. iron (II) transport via ABC system
   H2O [cytosol] + ATP [cytosol] + Fe2+ [extracellular] → ADP [cytosol] + Phosphate [cytosol] + H+ [cytosol] + Fe2+ [cytosol]
   Genes: KCEMEB_05180 or KCEMEB_05260 or KCEMEB_06065

88. iron (II) transport via diffusion (extracellular to periplasm)
   Fe2+ [cytosol] ⇌ Fe2+ [extracellular]
   Genes: KCEMEB_05180 or KCEMEB_05260 or KCEMEB_06065 or KCEMEB_05180 or KCEMEB_05260 or KCEMEB_06065

89. Cobalt-ABC transport
   H2O [cytosol] + ATP [cytosol] + Co2+ [extracellular] → ADP [cytosol] + Phosphate [cytosol] + H+ [cytosol] + Co2+ [cytosol]
   Genes: KCEMEB_08815 and KCEMEB_08805 and KCEMEB_08800 and KCEMEB_08810

90. cobalt (Co+2) transport via diffusion (extracellular to periplasm)
   Co2+ [cytosol] ⇌ Co2+ [extracellular]
   Genes: KCEMEB_00240 or KCEMEB_06390 or KCEMEB_11295

Genes: KCEMEB_04690, KCEMEB_04680, KCEMEB_16455, KCEMEB_08985, KCEMEB_06800, KCEMEB_01905, KCEMEB_11690, KCEMEB_08560, KCEMEB_06030, KCEMEB_11230, KCEMEB_03190, KCEMEB_05690, KCEMEB_02200, KCEMEB_02725, KCEMEB_06200, KCEMEB_00145, KCEMEB_04835, KCEMEB_05105, KCEMEB_13190, KCEMEB_15170, KCEMEB_15190, KCEMEB_00130, KCEMEB_00150, KCEMEB_05125, KCEMEB_08235, KCEMEB_15160, KCEMEB_06110, KCEMEB_07380, KCEMEB_05865, KCEMEB_15490, KCEMEB_03725, KCEMEB_05180, KCEMEB_05260, KCEMEB_06065, KCEMEB_16245, KCEMEB_06080, KCEMEB_06075, KCEMEB_06070, KCEMEB_12595, KCEMEB_12585, KCEMEB_12590, KCEMEB_12580, KCEMEB_00610, KCEMEB_01675, KCEMEB_01765, KCEMEB_01770, KCEMEB_01800, KCEMEB_02490, KCEMEB_04055, KCEMEB_04810, KCEMEB_04910, KCEMEB_04915, KCEMEB_05905, KCEMEB_06655, KCEMEB_07295, KCEMEB_08425, KCEMEB_08570, KCEMEB_08770, KCEMEB_09460, KCEMEB_09990, KCEMEB_10370, KCEMEB_10920, KCEMEB_11325, KCEMEB_11415, KCEMEB_11630, KCEMEB_11845, KCEMEB_11860, KCEMEB_11900, KCEMEB_12820, KCEMEB_15085, KCEMEB_15320, KCEMEB_16685, KCEMEB_16880, KCEMEB_16925, KCEMEB_04685, KCEMEB_00780, KCEMEB_06695, KCEMEB_09075, KCEMEB_09080, KCEMEB_09070, KCEMEB_05430, KCEMEB_04565, KCEMEB_07085, KCEMEB_07090, KCEMEB_02285, KCEMEB_05475, KCEMEB_05970, KCEMEB_06005, KCEMEB_12215, KCEMEB_14330, KCEMEB_17430, KCEMEB_00270, KCEMEB_01925, KCEMEB_02290, KCEMEB_04460, KCEMEB_05485, KCEMEB_05975, KCEMEB_08520, KCEMEB_12210, KCEMEB_13505, KCEMEB_14325, KCEMEB_17425, KCEMEB_00260, KCEMEB_01915, KCEMEB_02280, KCEMEB_04465, KCEMEB_05500, KCEMEB_05990, KCEMEB_08525, KCEMEB_09035, KCEMEB_12220, KCEMEB_13515, KCEMEB_14335, KCEMEB_17435, KCEMEB_05160, KCEMEB_05165, KCEMEB_05170, KCEMEB_02325, KCEMEB_05595, KCEMEB_16705, KCEMEB_03700, KCEMEB_05665, KCEMEB_10610, KCEMEB_11975, KCEMEB_13855, KCEMEB_04865, KCEMEB_01985, KCEMEB_03580, KCEMEB_11785, KCEMEB_16560, KCEMEB_17000, KCEMEB_00550, KCEMEB_01010, KCEMEB_03430, KCEMEB_03585, KCEMEB_03645, KCEMEB_06445, KCEMEB_06770, KCEMEB_06775, KCEMEB_09295, KCEMEB_09530, KCEMEB_11730, KCEMEB_16565, KCEMEB_16955, KCEMEB_16995, KCEMEB_00555, KCEMEB_01015, KCEMEB_03435, KCEMEB_03590, KCEMEB_06450, KCEMEB_06485, KCEMEB_06780, KCEMEB_09290, KCEMEB_16070, KCEMEB_16990, KCEMEB_00540, KCEMEB_01980, KCEMEB_03405, KCEMEB_03555, KCEMEB_06500, KCEMEB_06750, KCEMEB_09305, KCEMEB_11790, KCEMEB_14290, KCEMEB_17005, KCEMEB_01005, KCEMEB_03635, KCEMEB_03640, KCEMEB_06440, KCEMEB_09535, KCEMEB_14285, KCEMEB_16970, KCEMEB_05705, KCEMEB_07585, KCEMEB_10310, KCEMEB_08815, KCEMEB_08805, KCEMEB_08800, KCEMEB_08810, KCEMEB_11335, KCEMEB_00255, KCEMEB_01900, KCEMEB_02300, KCEMEB_02575, KCEMEB_03100, KCEMEB_04455, KCEMEB_05070, KCEMEB_06465, KCEMEB_08530, KCEMEB_08995, KCEMEB_11195, KCEMEB_11235, KCEMEB_12225, KCEMEB_14215, KCEMEB_14340, KCEMEB_15005, KCEMEB_15265, KCEMEB_15670, KCEMEB_16085, KCEMEB_16220, KCEMEB_16400, KCEMEB_17440, KCEMEB_01895, KCEMEB_03605, KCEMEB_11695, KCEMEB_14055, KCEMEB_14255, KCEMEB_06880, KCEMEB_11090, KCEMEB_14990, KCEMEB_06170, KCEMEB_06390, KCEMEB_15640, KCEMEB_00240, KCEMEB_11295, KCEMEB_11490, KCEMEB_06410, KCEMEB_16450, KCEMEB_13805, KCEMEB_07780, KCEMEB_10135, KCEMEB_01880, KCEMEB_01890, KCEMEB_01885, KCEMEB_10620, KCEMEB_10615, KCEMEB_10685, KCEMEB_12110, KCEMEB_15120, KCEMEB_05915, KCEMEB_05910, KCEMEB_03460, KCEMEB_00635, KCEMEB_03960, KCEMEB_10810, KCEMEB_12290, KCEMEB_16500, KCEMEB_16530, KCEMEB_00630, KCEMEB_03965, KCEMEB_03970, KCEMEB_10805, KCEMEB_12285, KCEMEB_16495, KCEMEB_16525, KCEMEB_03975, KCEMEB_05610, KCEMEB_10800, KCEMEB_12020, KCEMEB_12270, KCEMEB_12435, KCEMEB_16490, KCEMEB_16520, KCEMEB_04170, KCEMEB_04175, KCEMEB_04165, KCEMEB_00920, KCEMEB_03495, KCEMEB_05930, KCEMEB_08155, KCEMEB_08150, KCEMEB_08140, KCEMEB_08160, KCEMEB_08165, KCEMEB_08145

Subsystem: Transport